One subsystem of ARA (lmarmiesse/TIMViz), a genome-scale metabolic model of Arabidopsis thaliana: 5 reactions and 78 genes.

1. RXN-8035
   trans-β-D-glucosyl-2-hydroxycinnamate => cis-coumarinic acid-β-D-glucoside  (cytosol)

2. RXN-8036, EC 3.2.1.21
   H2O + cis-coumarinic acid-β-D-glucoside => β-D-glucose + coumarinate  (cytosol)
   Genes: TGG1 or TGG2 or AT3G62710 or PEN2 or BGLU18 or BGLU44 or PYK10 or BGLU34 or BGLU35 or BGLU22 or BGLU11 or AT3G47050 or BGLU14 or BGLU47 or BGLU4 or BGLU5 or AT3G47010 or ATA27 or BGLU21 or BGLU25 or BGLU2 or BGLU10 or BGLU24 or BGLU12 or BGLU45 or BGLU46 or BGLU3 or BGLU8 or BGLU1 or BGLU42 or BGLU36 or BGLU15 or BGLU28 or BGLU40 or DIN2 or BGLU7 or BGLU41 or AT5G20950 or BGLU31 or BGLU9 or AT5G04885 or BGLU13 or BGLU29 or BGLU27 or BGLU32 or BGLU33 or BGLU17 or AT3G47040 or BGLU43 or BGLU6 or AT5G20940 or BGLU19 or BGLU16 or AT3G47000 or GQT-2781 or GQT-2727 or GQT-2584 or GQT-2414 or GQT-2413 or GQT-2411 or GQT-2384 or GQT-2218 or GQT-2098 or GQT-1988 or GQT-1987 or GQT-1886 or GQT-1575 or GQT-1543 or GQT-1542 or GQT-1025 or GQT-899 or GQT-898 or GQT-633 or GQT-532 or GQT-444 or GQT-414 or GQT-69 or GQT-68

3. RXN-8037
   H+ + coumarinate => H2O + coumarin  (cytosol)

4. TRANS-CINNAMATE-2-MONOOXYGENASE-RXN, EC 1.14.13.14
   H+ + NADPH + oxygen + trans-cinnamate => H2O + 2-coumarate + NADP+  (cytosol)

5. 2.4.1.114-RXN
   2-coumarate + UDP-D-glucose => H+ + UDP + trans-β-D-glucosyl-2-hydroxycinnamate  (cytosol)

Genes: TGG1, TGG2, AT3G62710, PEN2, BGLU18, BGLU44, PYK10, BGLU34, BGLU35, BGLU22, BGLU11, AT3G47050, BGLU14, BGLU47, BGLU4, BGLU5, AT3G47010, ATA27, BGLU21, BGLU25, BGLU2, BGLU10, BGLU24, BGLU12, BGLU45, BGLU46, BGLU3, BGLU8, BGLU1, BGLU42, BGLU36, BGLU15, BGLU28, BGLU40, DIN2, BGLU7, BGLU41, AT5G20950, BGLU31, BGLU9, AT5G04885, BGLU13, BGLU29, BGLU27, BGLU32, BGLU33, BGLU17, AT3G47040, BGLU43, BGLU6, AT5G20940, BGLU19, BGLU16, AT3G47000, GQT-2781, GQT-2727, GQT-2584, GQT-2414, GQT-2413, GQT-2411, GQT-2384, GQT-2218, GQT-2098, GQT-1988, GQT-1987, GQT-1886, GQT-1575, GQT-1543, GQT-1542, GQT-1025, GQT-899, GQT-898, GQT-633, GQT-532, GQT-444, GQT-414, GQT-69, GQT-68

Subsystem: coumarin biosynthesis (via 2-coumarate)